Pathway: Phenylalanine, tyrosine and tryptophan biosynthesis - Salmonella enterica subsp. enterica serovar Enteritidis EC20090531
KEGG pathway senq00400
Organism: Salmonella enterica subsp. enterica serovar Enteritidis EC20090531 (Prokaryotes > Bacteria > Enterobacteria > Salmonella)
Genes are placed on KEGG's reference pathway by orthology. The organism may not use every step.
Class: Metabolism > Amino acid metabolism

Shikimate pathway, phosphoenolpyruvate + erythrose-4P => chorismate (module M00022, complete in this genome):
Step 1: Phosphoenolpyruvate + D-Erythrose 4-phosphate => 2-Dehydro-3-deoxy-D-arabino-heptonate 7-phosphate. Phosphoenolpyruvate + D-Erythrose 4-phosphate + H2O <=> 2-Dehydro-3-deoxy-D-arabino-heptonate 7-phosphate + Orthophosphate (R01826, EC 2.5.1.54). Catalysed by 3-deoxy-7-phosphoheptulonate synthase: AU40_04070, AU40_09815, AU40_14780.
Step 2: 2-Dehydro-3-deoxy-D-arabino-heptonate 7-phosphate => 3-Dehydroquinate. 2-Dehydro-3-deoxy-D-arabino-heptonate 7-phosphate <=> 3-Dehydroquinate + Orthophosphate (R03083, EC 4.2.3.4). Catalysed by 3-dehydroquinate synthase: aroB (AU40_19045).
Step 3: 3-Dehydroquinate <=> 3-Dehydroshikimate. 3-Dehydroquinate <=> 3-Dehydroshikimate + H2O (R03084, EC 4.2.1.10). Catalysed by 3-dehydroquinate dehydratase I: AU40_09740.
Step 4: 3-Dehydroshikimate <=> Shikimate. Shikimate + NADP+ <=> 3-Dehydroshikimate + NADPH + H+ (R02413, EC 1.1.1.25, 1.1.1.282). Catalysed by shikimate dehydrogenase: AU40_18585, AU40_21130; quinate/shikimate dehydrogenase: AU40_09735.
Step 5: Shikimate => Shikimate 3-phosphate. ATP + Shikimate <=> ADP + Shikimate 3-phosphate (R02412, EC 2.7.1.71). Catalysed by shikimate kinase: AU40_02100, aroK (AU40_19050).
Step 6: Shikimate 3-phosphate <=> 5-O-(1-Carboxyvinyl)-3-phosphoshikimate. Phosphoenolpyruvate + Shikimate 3-phosphate <=> Orthophosphate + 5-O-(1-Carboxyvinyl)-3-phosphoshikimate (R03460, EC 2.5.1.19). Catalysed by 3-phosphoshikimate 1-carboxyvinyltransferase: AU40_05095.
Step 7: 5-O-(1-Carboxyvinyl)-3-phosphoshikimate => Chorismate. 5-O-(1-Carboxyvinyl)-3-phosphoshikimate <=> Chorismate + Orthophosphate (R01714, EC 4.2.3.5). Catalysed by chorismate synthase: AU40_13400.

Tryptophan biosynthesis, chorismate => tryptophan (module M00023, complete in this genome):
Step 1: Chorismate => Anthranilate. Chorismate + Ammonia <=> Anthranilate + Pyruvate + H2O (R00985, EC 4.1.3.27). Catalysed by anthranilate synthase component I: AU40_07605; anthranilate synthase/phosphoribosyltransferase: AU40_07600. Alternatively: Chorismate + L-Glutamine <=> Anthranilate + Pyruvate + L-Glutamate (R00986, EC 4.1.3.27). Catalysed by anthranilate synthase component I: AU40_07605; anthranilate synthase/phosphoribosyltransferase: AU40_07600.
Step 2: Anthranilate <=> N-(5-Phospho-D-ribosyl)anthranilate. N-(5-Phospho-D-ribosyl)anthranilate + Diphosphate <=> Anthranilate + 5-Phospho-alpha-D-ribose 1-diphosphate (R01073, EC 2.4.2.18). Catalysed by anthranilate synthase/phosphoribosyltransferase: AU40_07600.
Step 3: N-(5-Phospho-D-ribosyl)anthranilate <=> 1-(2-Carboxyphenylamino)-1-deoxy-D-ribulose 5-phosphate (R03509, EC 5.3.1.24). Catalysed by indole-3-glycerol phosphate synthase / phosphoribosylanthranilate isomerase: AU40_07595.
Step 4: 1-(2-Carboxyphenylamino)-1-deoxy-D-ribulose 5-phosphate <=> Indoleglycerol phosphate. 1-(2-Carboxyphenylamino)-1-deoxy-D-ribulose 5-phosphate <=> Indoleglycerol phosphate + CO2 + H2O (R03508, EC 4.1.1.48). Catalysed by indole-3-glycerol phosphate synthase / phosphoribosylanthranilate isomerase: AU40_07595.
Step 5: Indoleglycerol phosphate <=> L-Tryptophan. L-Serine + Indoleglycerol phosphate <=> L-Tryptophan + D-Glyceraldehyde 3-phosphate + H2O (R02722, EC 4.2.1.20). Catalysed by tryptophan synthase alpha chain: AU40_07585; tryptophan synthase beta chain: AU40_07590.

Phenylalanine biosynthesis, chorismate => phenylpyruvate => phenylalanine (module M00024, complete in this genome):
Step 1: Chorismate <=> Prephenate (R01715, EC 5.4.99.5). Catalysed by chorismate mutase: AU40_10315; chorismate mutase / prephenate dehydratase: pheA (AU40_14765); chorismate mutase / prephenate dehydrogenase: tyrA (AU40_14775).
Step 2: Prephenate => Phenylpyruvate. Prephenate <=> Phenylpyruvate + H2O + CO2 (R01373, EC 4.2.1.51). Catalysed by chorismate mutase / prephenate dehydratase: pheA.
Step 3: Phenylpyruvate <=> L-Phenylalanine. L-Phenylalanine + 2-Oxoglutarate <=> Phenylpyruvate + L-Glutamate (R00694, EC 2.6.1.1, 2.6.1.57, 2.6.1.9). Catalysed by aspartate aminotransferase: AU40_05205; histidinol-phosphate aminotransferase: AU40_11720; aromatic-amino-acid transaminase: AU40_23225.

Tyrosine biosynthesis, chorismate => HPP => tyrosine (module M00025, complete in this genome):
Step 1: Chorismate <=> Prephenate. Reaction R01715 (AU40_10315, pheA, tyrA), as in step 1 of module M00024.
Step 2: Prephenate <=> 3-(4-Hydroxyphenyl)pyruvate. Prephenate + NAD+ <=> 3-(4-Hydroxyphenyl)pyruvate + CO2 + NADH + H+ (R01728, EC 1.3.1.12). Catalysed by chorismate mutase / prephenate dehydrogenase: tyrA.
Step 3: 3-(4-Hydroxyphenyl)pyruvate <=> L-Tyrosine. L-Tyrosine + 2-Oxoglutarate <=> 3-(4-Hydroxyphenyl)pyruvate + L-Glutamate (R00734, EC 2.6.1.1, 2.6.1.57, 2.6.1.9). Catalysed by aspartate aminotransferase: AU40_05205; histidinol-phosphate aminotransferase: AU40_11720; aromatic-amino-acid transaminase: AU40_23225.

Further reactions:
Prephenate => L-Arogenate. Oxaloacetate + L-Arogenate <=> L-Aspartate + Prephenate (R01731, EC 2.6.1.57). Catalysed by aromatic-amino-acid transaminase: AU40_23225.
L-Arogenate => L-Phenylalanine. L-Arogenate <=> L-Phenylalanine + H2O + CO2 (R00691, EC 4.2.1.51). Catalysed by chorismate mutase / prephenate dehydratase: pheA.
Shikimate <=> 3-Dehydroshikimate. Shikimate + NAD+ <=> 3-Dehydroshikimate + NADH + H+ (R06847, EC 1.1.1.282). Catalysed by quinate/shikimate dehydrogenase: AU40_09735.
Indoleglycerol phosphate <=> Indole. Indoleglycerol phosphate <=> Indole + D-Glyceraldehyde 3-phosphate (R02340, EC 4.2.1.20). Catalysed by tryptophan synthase alpha chain: AU40_07585; tryptophan synthase beta chain: AU40_07590.
Indole => L-Tryptophan. L-Serine + Indole <=> L-Tryptophan + H2O (R00674, EC 4.2.1.20). Catalysed by tryptophan synthase alpha chain: AU40_07585; tryptophan synthase beta chain: AU40_07590.
Quinate <=> 3-Dehydroquinate. Quinate + NAD+ <=> 3-Dehydroquinate + NADH + H+ (R01872, EC 1.1.1.282). Catalysed by quinate/shikimate dehydrogenase: AU40_09735.
Quinate <=> 3-Dehydroquinate. Quinate + NADP+ <=> 3-Dehydroquinate + NADPH + H+ (R06846, EC 1.1.1.282). Catalysed by quinate/shikimate dehydrogenase: AU40_09735.

Modules complete in this genome:
Shikimate pathway, phosphoenolpyruvate + erythrose-4P => chorismate (M00022)
Tryptophan biosynthesis, chorismate => tryptophan (M00023)
Phenylalanine biosynthesis, chorismate => phenylpyruvate => phenylalanine (M00024)
Tyrosine biosynthesis, chorismate => HPP => tyrosine (M00025)
